Folate biosynthesis in Thiomicrospira cyclica ALM1
Subsystem of KBase model GCF_000214825.1, a genome-scale metabolic model of Thiomicrospira cyclica ALM1. It holds 13 reactions and 6 genes.
The model file names no subsystems; reactions are grouped by the subsystem or pathway that their identifiers have in BiGG, VMH, KEGG or MetaCyc, so a group may be only a fragment of its pathway.

- L-Glutamine + Chorismate <=> L-Glutamate + ADC in the cytosol. chorismate:L-glutamine aminotransferase (EC 2.6.1.85), encoded by THICY_RS05805. KEGG R01716.
- ATP + L-Glutamate + Dihydropteroate => ADP + Phosphate + H+ + Dihydrofolate in the cytosol. 7,8-dihydropteroate:L-glutamate ligase (ADP-forming) (EC 6.3.2.12, 6.3.2.17), encoded by THICY_RS03200. KEGG R02237.
- ATP + L-Glutamate + Tetrahydrofolate => ADP + Phosphate + H+ + THF-L-glutamate in the cytosol. Tetrahydrofolate:L-glutamate gamma-ligase (ADP-forming) (EC 6.3.2.17), encoded by THICY_RS03200. KEGG R00942.
- ADC => Pyruvate + H+ + ABEE in the cytosol. 4-amino-4-deoxychorismate pyruvate-lyase (EC 4.1.3.38), no gene assigned. KEGG R05553.
- ABEE + 2-Amino-4-hydroxy-6-hydroxymethyl-7-8-dihydropteridinediphosphate => PPi + H+ + Dihydropteroate in the cytosol. 2-amino-4-hydroxy-6-hydroxymethyl-7,8-dihydropteridine-diphosphate:4-aminobenzoate 2-amino-4-hydroxydihydropteridine-6-methenyltransferase (EC 2.5.1.15), encoded by THICY_RS03235. KEGG R03067.
- ABEE + 6-hydroxymethyl dihydropterin <=> H2O + Dihydropteroate in the cytosol. 2-amino-4-hydroxy-6-hydroxymethyl-7,8-dihydropteridine:4-aminobenzoate 2-amino-4-hydroxydihydropteridine-6-methenyltransferase (EC 2.5.1.15), encoded by THICY_RS03235. KEGG R03066.
- H2O + GTP => Formamidopyrimidine nucleoside triphosphate in the cytosol. GTP 8,9-hydrolase (EC 3.5.4.16), encoded by THICY_RS01740. KEGG R00428.
- H2O + Formamidopyrimidine nucleoside triphosphate <=> Formate + H+ + 2,5-Diaminopyrimidine nucleoside triphosphate in the cytosol. formamidopyrimidine nucleoside triphosphate amidohydrolase (EC 3.5.4.16), encoded by THICY_RS01740. KEGG R05046.
- 2,5-Diaminopyrimidine nucleoside triphosphate <=> 2,5-Diamino-6-(5'-triphosphoryl-3',4'-trihydroxy-2'-oxopentyl)- amino-4-oxopyrimidine in the cytosol. 2,5-Diaminopyrimidine nucleoside triphosphate mutase (EC 3.5.4.16), encoded by THICY_RS01740. KEGG R05048.
- 2,5-Diamino-6-(5'-triphosphoryl-3',4'-trihydroxy-2'-oxopentyl)- amino-4-oxopyrimidine => H2O + 7,8-Dihydroneopterin 3'-triphosphate in the cytosol. 2-Amino-4-hydroxy-6-(erythro-1,2,3-trihydroxypropyl) dihydropteridine triphosphate hydrolase (EC 3.5.4.16), encoded by THICY_RS01740. KEGG R04639.
- 3 H2O + 7,8-Dihydroneopterin 3'-triphosphate => 3 Phosphate + 3 H+ + Dihydroneopterin in the cytosol. 2-Amino-4-hydroxy-6-(erythro-1,2,3-trihydroxypropyl) dihydropteridine triphosphate phosphohydrolase (alkaline optimum) (EC 3.1.3.1), no gene assigned. KEGG R04620.
- Dihydroneopterin <=> Glycolaldehyde + 6-hydroxymethyl dihydropterin in the cytosol. 2-amino-4-hydroxy-6-(D-erythro-1,2,3-trihydroxypropyl)-7,8-dihydropteridine glycolaldehyde-lyase (EC 4.1.2.25), encoded by THICY_RS06920. KEGG R03504.
- ATP + 6-hydroxymethyl dihydropterin <=> AMP + H+ + 2-Amino-4-hydroxy-6-hydroxymethyl-7-8-dihydropteridinediphosphate in the cytosol. ATP:2-amino-4-hydroxy-6-hydroxymethyl-7,8-dihydropteridine 6'-pyrophosphotransferase (EC 2.7.6.3), encoded by THICY_RS06320. KEGG R03503.

Genes: THICY_RS03235, THICY_RS06920, THICY_RS01740, THICY_RS06320, THICY_RS05805, THICY_RS03200